One subsystem of 66370.0 (lanl/friendlyNets), a genome-scale metabolic model of Streptomyces flaveus: 16 reactions and 42 genes.
The model file names no subsystems; reactions are grouped by the subsystem or pathway that their identifiers have in BiGG, VMH, KEGG or MetaCyc, so a group may be only a fragment of its pathway.

- L-histidinol-phosphate + 2-Oxoglutarate ⇌ imidazole acetol-phosphate + L-Glutamate in the cytosol. 5-Amino-2-oxopentanoate:2-oxoglutarate aminotransferase (EC 2.6.1.9), encoded by (GGK80149.1 or GGK65092.1) and GGK57559.1.
- H2O + N-Formyl-L-glutamate ⇌ L-Glutamate + Formate in the cytosol. N-Formyl-L-glutamate amidohydrolase (EC 3.5.1.68), encoded by GGK68523.1 or GGK79960.1.
- ATP + PRPP → Phosphoribosyl-ATP + PPi + H+ in the cytosol. 1-(5-phospho-D-ribosyl)-ATP:diphosphate phospho-alpha-D-ribosyl-transferase (EC 2.4.2.17), encoded by GGK99434.1.
- H2O + Phosphoribosyl-ATP → PPi + 2 H+ + Phosphoribosyl-AMP in the cytosol. Phosphoribosyl-ATP pyrophosphohydrolase (EC 3.6.1.31), encoded by GGK99432.1.
- Phosphoribosyl-AMP + H2O ⇌ phosphoribosylformiminoaicar-phosphate in the cytosol. 1-(5-phospho-D-ribosyl)-AMP 1,6-hydrolase (EC 3.5.4.19), encoded by GGK57633.1.
- H+ + phosphoribosylformiminoaicar-phosphate ⇌ phosphoribulosylformimino-AICAR-phosphate in the cytosol. N-(5'-Phospho-D-ribosylformimino)-5-amino-1- (5''-phospho-D-ribosyl)-4-imidazolecarboxamide ketol-isomerase (EC 5.3.1.16), encoded by GGK57588.1.
- L-Glutamine + phosphoribulosylformimino-AICAR-phosphate → D-erythro-imidazol-glycerol-phosphate + L-Glutamate + 2 H+ + AICAR in the cytosol. Imidazole-glycerol-3-phosphate synthase (EC 2.4.2.-, 4.1.3.-, 4.3.2.10), encoded by GGK57606.1 or GGK57579.1.
- D-erythro-imidazol-glycerol-phosphate → H2O + imidazole acetol-phosphate in the cytosol. D-erythro-1-(Imidazol-4-yl)glycerol 3-phosphate hydro-lyase (EC 4.2.1.19), encoded by GGK57563.1.
- H2O + L-histidinol-phosphate → L-Histidinol + Phosphate in the cytosol. L-Histidinol-phosphate phosphohydrolase (EC 3.1.3.15), encoded by GGK53121.1.
- NAD + L-Histidinol ⇌ L-Histidinal + NADH + H+ in the cytosol. L-Histidinol:NAD+ oxidoreductase (EC 1.1.1.23), encoded by GGK57541.1.
- H2O + NAD + L-Histidinal → NADH + 2 H+ + L-Histidine in the cytosol. L-Histidinal:NAD+ oxidoreductase (EC 1.1.1.23), encoded by GGK57541.1.
- L-Histidine → Urocanate + NH3 in the cytosol. L-histidine ammonia-lyase (urocanate-forming) (EC 4.3.1.3), encoded by GGK66524.1.
- H+ + 4-Imidazolone-5-propanoate ⇌ H2O + Urocanate in the cytosol. 4,5-Dihydro-4-oxo-5-imidazolepropanoate hydro-lyase (EC 4.2.1.49), encoded by GGK68526.1.
- 4-Imidazolone-5-propanoate + H2O + H+ → N-Formimino-L-glutamate in the cytosol. 4-imidazolone-5-propanoate amidohydrolase (EC 3.5.2.7), encoded by GGK68512.1.
- N-Formimino-L-glutamate + H2O ⇌ N-Formyl-L-glutamate + NH3 in the cytosol. N-Formimino-L-glutamate iminohydrolase (EC 3.5.3.13), encoded by GGK68520.1.
- Imidazole acetaldehyde + H2O + NAD → 4-Imidazoleacetate + NADH + 2 H+ in the cytosol. Imidazole acetaldehyde:NAD+ oxidoreductase (EC 1.2.1.3), encoded by GGL15697.1 or GGK59286.1 or GGL08265.1 or GGL10808.1 or GGK59755.1 or GGL01714.1 or GGK66653.1 or GGK69389.1 or GGL08225.1 or GGK95715.1 or GGK68135.1 or GGL10653.1 or GGL14907.1 or GGK72140.1 or GGK98687.1 or GGK76276.1 or GGK59093.1 or GGK84988.1 or GGK66658.1 or GGK54537.1 or GGL14706.1 or GGK69791.1 or GGK84170.1 or GGK88740.1.

Subsystem: Histidine metabolism